# De Novo Triacylglycerol Biosynthesis TG(18:1(9Z)/22:5(7Z,10Z,13Z,16Z,19Z)/22:6(4Z,7Z,10Z,13Z,16Z,19Z)) (SMP0066617, PW067627)

Organism: Mus musculus
Category: Metabolic

## Description
A triglyceride (TG, triacylglycerol, TAG, or triacylglyceride) is an ester derived from glycerol and three fatty acids. Triglycerides are the main constituents of body fat in humans and other animals, as well as vegetable fat. They are also present in the blood to enable the bidirectional transference of adipose fat and blood glucose from the liver, and are a major component of human skin oils (Wikipedia). De novo biosynthesis of triglycerides is also known as the phosphatidic acid pathway, and it is mainly associated with the liver and adipose tissue. All membrane-localized enzymes are coloured dark green in the image. First, dihydroxyacetone phosphate (or glycerone phosphate) from glycolysis is used by the cytosolic enzyme glycerol-3-phosphate dehydrogenase [NAD(+)] to synthesize sn-glycerol 3-phosphate. Second, the mitochondrial outer membrane enzyme glycerol-3-phosphate acyltransferase esterifies an acyl-group to the sn-1 position of sn-glycerol 3-phosphate to form 1-acyl-sn-glycerol 3-phosphate (lysophosphatidic acid or LPA). The next three steps are localized to the endoplasmic reticulum membrane. The enzyme 1-acyl-sn-glycerol-3-phosphate acyltransferase converts LPA into phosphatidic acid (1,2-diacyl-sn-glycerol 3-phosphate) by esterifying an acyl-group to the sn-2 position of the glycerol backbone. Next, magnesium-dependent phosphatidate phosphatase catalyzes the conversion of phosphatidic acid into diacylglycerol. Last, the enzyme diacylglycerol O-acyltransferase synthesizes triacylglycerol from diacylglycerol and a fatty acyl-CoA.

## Reactions
1. NADH + Dihydroxyacetone phosphate + Hydrogen Ion => NAD + Glycerol 3-phosphate; catalysed by Glycerol-3-phosphate dehydrogenase [NAD(+)], cytoplasmic (Gpd1)
2. Oleoyl-CoA + Glycerol 3-phosphate => Coenzyme A + LPA(18:1(9Z)/0:0); catalysed by Glycerol-3-phosphate acyltransferase 1, mitochondrial (Gpam)
3. Transport: LPA(18:1(9Z)/0:0) [Mitochondrial Outer Membrane] => LPA(18:1(9Z)/0:0) [Endoplasmic Reticulum Membrane]
4. Clupanodonoyl-CoA + LPA(18:1(9Z)/0:0) => Coenzyme A + PA(18:1(9Z)/22:5(7Z,10Z,13Z,16Z,19Z)); catalysed by 1-acyl-sn-glycerol-3-phosphate acyltransferase beta (Agpat2)
5. Water + PA(18:1(9Z)/22:5(7Z,10Z,13Z,16Z,19Z)) => DG(18:1(9Z)/22:5(7Z,10Z,13Z,16Z,19Z)/0:0) + Phosphate; catalysed by Phosphatidate phosphatase LPIN1 (Lpin1)
6. Docosahexaenoyl-CoA + DG(18:1(9Z)/22:5(7Z,10Z,13Z,16Z,19Z)/0:0) => Coenzyme A + TG(18:1(9Z)/22:5(7Z,10Z,13Z,16Z,19Z)/22:6(4Z,7Z,10Z,13Z,16Z,19Z)); catalysed by Diacylglycerol O-acyltransferase 1 (Dgat1)

## Linked pathways
Glycolysis via Dihydroxyacetone phosphate

## Proteins
Diacylglycerol O-acyltransferase 1 (Dgat1, Q9Z2A7); Glycerol-3-phosphate acyltransferase 1, mitochondrial (Gpam, Q61586); Phosphatidate phosphatase LPIN1 (Lpin1, Q91ZP3); 1-acyl-sn-glycerol-3-phosphate acyltransferase beta (Agpat2, Q8K3K7); Glycerol-3-phosphate dehydrogenase [NAD(+)], cytoplasmic (Gpd1, P13707)

## Metabolites
Clupanodonoyl-CoA; Coenzyme A; DG(18:1(9Z)/22:5(7Z,10Z,13Z,16Z,19Z)/0:0); Dihydroxyacetone phosphate; Docosahexaenoyl-CoA; Glycerol 3-phosphate; Hydrogen Ion; LPA(18:1(9Z)/0:0); NAD; NADH; Oleoyl-CoA; PA(18:1(9Z)/22:5(7Z,10Z,13Z,16Z,19Z)); Phosphate; TG(18:1(9Z)/22:5(7Z,10Z,13Z,16Z,19Z)/22:6(4Z,7Z,10Z,13Z,16Z,19Z)); Water